Nucleotide metabolism - Dialister hominis
KEGG pathway dho01232
Organism: Dialister hominis (Prokaryotes > Bacteria > other Bacillota > Dialister)
Derived from the reference map by orthology, which does not show that the pathway is active here.
Class: Pathway map

Guanine ribonucleotide biosynthesis, IMP => GDP,GTP (module M00050, complete in this genome):
1) IMP => Xanthosine 5'-phosphate. IMP + NAD+ + H2O <=> Xanthosine 5'-phosphate + NADH + H+ (R01130, EC 1.1.1.205). Catalysed by IMP dehydrogenase: guaB_1 (Dia5BBH33_03330), guaB_2 (Dia5BBH33_13800).
2) Xanthosine 5'-phosphate => GMP. ATP + Xanthosine 5'-phosphate + Ammonia <=> AMP + Diphosphate + GMP (R01230, EC 6.3.5.2). Catalysed by GMP synthase (glutamine-hydrolysing): Dia5BBH33_13610. Alternatively: ATP + Xanthosine 5'-phosphate + L-Glutamine + H2O <=> AMP + Diphosphate + GMP + L-Glutamate (R01231, EC 6.3.5.2). Catalysed by GMP synthase (glutamine-hydrolysing): Dia5BBH33_13610.
3) GMP <=> GDP. ATP + GMP <=> ADP + GDP (R00332, EC 2.7.4.8). Catalysed by guanylate kinase: Dia5BBH33_09240.
4) GDP <=> GTP. ATP + GDP <=> ADP + GTP (R00330, EC 2.7.4.6). Catalysed by nucleoside-diphosphate kinase: ndk (Dia5BBH33_09630).

Pyrimidine ribonucleotide biosynthesis, UMP => UDP/UTP,CDP/CTP (module M00052, complete in this genome):
1) UMP <=> UDP. ATP + UMP <=> ADP + UDP (R00158, EC 2.7.4.22). Catalysed by uridylate kinase: pyrH (Dia5BBH33_10630).
2) UDP <=> UTP. ATP + UDP <=> ADP + UTP (R00156, EC 2.7.4.6). Catalysed by nucleoside-diphosphate kinase: ndk.
3) UTP => CTP. ATP + UTP + Ammonia <=> ADP + Orthophosphate + CTP (R00571, EC 6.3.4.2). Catalysed by CTP synthase: Dia5BBH33_19460. Alternatively: ATP + UTP + L-Glutamine + H2O <=> ADP + Orthophosphate + CTP + L-Glutamate (R00573, EC 6.3.4.2). Catalysed by CTP synthase: Dia5BBH33_19460.
4) CTP <=> CDP. ATP + CDP <=> ADP + CTP (R00570, EC 2.7.4.6). Catalysed by nucleoside-diphosphate kinase: ndk.

Adenine ribonucleotide biosynthesis, IMP => ADP,ATP (module M00049, complete in this genome):
1) IMP => N6-(1,2-Dicarboxyethyl)-AMP. GTP + IMP + L-Aspartate <=> GDP + Orthophosphate + N6-(1,2-Dicarboxyethyl)-AMP (R01135, EC 6.3.4.4). Catalysed by adenylosuccinate synthase: purA (Dia5BBH33_21050).
2) N6-(1,2-Dicarboxyethyl)-AMP => AMP. N6-(1,2-Dicarboxyethyl)-AMP <=> Fumarate + AMP (R01083, EC 4.3.2.2). Catalysed by adenylosuccinate lyase: purB (Dia5BBH33_16520).
3) AMP <=> ADP. ATP + AMP <=> 2 ADP (R00127, EC 2.7.4.3). Catalysed by adenylate kinase: adk (Dia5BBH33_14760).
4) ADP <=> ATP. ATP + NDP <=> ADP + Nucleoside triphosphate (R00331, EC 2.7.4.6). Catalysed by nucleoside-diphosphate kinase: ndk.

Deoxyribonucleotide biosynthesis, ADP/GDP/CDP/UDP => dATP/dGTP/dCTP/dUTP (module M00053, partly present):
1) ADP => dADP. dADP + Thioredoxin disulfide + H2O <=> Thioredoxin + ADP (R02017, EC 1.17.4.1). Catalysed by ribonucleoside-diphosphate reductase alpha chain: Dia5BBH33_04050.
2) dADP <=> dATP. ATP + dADP <=> ADP + dATP (R01137, EC 2.7.4.6). Catalysed by nucleoside-diphosphate kinase: ndk.
3) New starting compound: GDP => dGDP. dGDP + Thioredoxin disulfide + H2O <=> GDP + Thioredoxin (R02019, EC 1.17.4.1). Catalysed by ribonucleoside-diphosphate reductase alpha chain: Dia5BBH33_04050.
4) dGDP <=> dGTP. ATP + dGDP <=> ADP + dGTP (R01857, EC 2.7.4.6). Catalysed by nucleoside-diphosphate kinase: ndk.
5) New starting compound: CDP => dCDP. dCDP + Thioredoxin disulfide + H2O <=> Thioredoxin + CDP (R02024, EC 1.17.4.1). Catalysed by ribonucleoside-diphosphate reductase alpha chain: Dia5BBH33_04050.
6) dCDP <=> dCTP. ATP + dCDP <=> ADP + dCTP (R02326, EC 2.7.4.6). Catalysed by nucleoside-diphosphate kinase: ndk.
7) New starting compound: UDP <=> dUDP. dUDP + Thioredoxin disulfide + H2O <=> Thioredoxin + UDP (R02018, EC 1.17.4.1). Catalysed by ribonucleoside-diphosphate reductase alpha chain: Dia5BBH33_04050.
8) dUDP <=> dUTP. ATP + dUDP <=> ADP + dUTP (R02331, EC 2.7.4.6). Catalysed by nucleoside-diphosphate kinase: ndk.

Pyrimidine deoxyribonucleotide biosynthesis, UDP => dTTP (module M00938, partly present):
1) UDP <=> dUDP. Reaction R02018 (Dia5BBH33_04050), as in step 7 of module M00053.
2) dUDP <=> dUTP. Reaction R02331 (ndk), as in step 8 of module M00053.
3) dUTP => dUMP. dUTP + H2O <=> dUMP + Diphosphate (R02100, EC 3.6.1.23). Catalysed by dUTP diphosphatase: dut (Dia5BBH33_07410).
4) dUMP => dTMP. dUMP + 5,10-Methylenetetrahydrofolate <=> Dihydrofolate + dTMP (R02101, EC 2.1.1.45). Catalysed by thymidylate synthase: thyA (Dia5BBH33_00450).
5) dTMP => dTDP. ATP + dTMP <=> ADP + dTDP (R02094, EC 2.7.4.9). Catalysed by dTMP kinase: tmk (Dia5BBH33_11720).
6) dTDP <=> dTTP. ATP + dTDP <=> ADP + dTTP (R02093, EC 2.7.4.6). Catalysed by nucleoside-diphosphate kinase: ndk.

Adenine ribonucleotide degradation, AMP => Urate (module M00958, partly present):
1) AMP => IMP. Reaction R00181. No gene is listed for this step.
2) IMP => Inosine. IMP + H2O <=> Inosine + Orthophosphate (R01126, EC 3.1.3.5). Catalysed by 5'/3'-nucleotidase: Dia5BBH33_13750.
3) From the substrate of step 1: AMP => Adenosine. AMP + H2O <=> Adenosine + Orthophosphate (R00183, EC 3.1.3.5). Catalysed by 5'/3'-nucleotidase: Dia5BBH33_13750.
4) Adenosine => Inosine. Adenosine + H2O <=> Inosine + Ammonia (R01560, EC 3.5.4.4). Catalysed by purine-nucleoside/S-methyl-5'-thioadenosine phosphorylase / adenosine deaminase: Dia5BBH33_01580.
5) Inosine <=> Hypoxanthine. Inosine + Orthophosphate <=> Hypoxanthine + alpha-D-Ribose 1-phosphate (R01863, EC 2.4.2.1). Catalysed by purine-nucleoside/S-methyl-5'-thioadenosine phosphorylase / adenosine deaminase: Dia5BBH33_01580.
6) Hypoxanthine => Xanthine. Reaction R01768 or R01769. No gene is listed for this step.
7) Xanthine => Urate. Reaction R02103 or R02107. No gene is listed for this step.

Guanine ribonucleotide degradation, GMP => Urate (module M00959, partly present):
1) GMP => Guanosine. GMP + H2O <=> Guanosine + Orthophosphate (R01227, EC 3.1.3.5). Catalysed by 5'/3'-nucleotidase: Dia5BBH33_13750.
2) Guanosine <=> Guanine. Guanosine + Orthophosphate <=> Guanine + alpha-D-Ribose 1-phosphate (R02147, EC 2.4.2.1). Catalysed by purine-nucleoside/S-methyl-5'-thioadenosine phosphorylase / adenosine deaminase: Dia5BBH33_01580.
3) Guanine => Xanthine. Reaction R01676. No gene is listed for this step.
4) Xanthine => Urate. Reaction R02103 or R02107. No gene is listed for this step.

Further reactions:
- Hypoxanthine => IMP. IMP + Diphosphate <=> Hypoxanthine + 5-Phospho-alpha-D-ribose 1-diphosphate (R01132, EC 2.4.2.8). Catalysed by hypoxanthine phosphoribosyltransferase: hpt (Dia5BBH33_13120).
- dGTP => Deoxyguanosine. dGTP + H2O <=> Deoxyguanosine + Triphosphate (R01856, EC 3.1.5.1). Catalysed by dGTPase: Dia5BBH33_00100.
- dGMP => Deoxyguanosine. dGMP + H2O <=> Deoxyguanosine + Orthophosphate (R01968, EC 3.1.3.5, 3.1.3.89). Catalysed by 5'/3'-nucleotidase: Dia5BBH33_13750; 5'-deoxynucleotidase: Dia5BBH33_02050.
- Guanine => GMP. GMP + Diphosphate <=> Guanine + 5-Phospho-alpha-D-ribose 1-diphosphate (R01229, EC 2.4.2.8). Catalysed by hypoxanthine phosphoribosyltransferase: hpt.
- dGMP <=> dGDP. ATP + dGMP <=> ADP + dGDP (R02090, EC 2.7.4.8). Catalysed by guanylate kinase: Dia5BBH33_09240.
- Uracil => UMP. UMP + Diphosphate <=> Uracil + 5-Phospho-alpha-D-ribose 1-diphosphate (R00966, EC 2.4.2.9). Catalysed by uracil phosphoribosyltransferase: Dia5BBH33_14440.
- UMP => Uridine. UMP + H2O <=> Uridine + Orthophosphate (R00963, EC 3.1.3.5). Catalysed by 5'/3'-nucleotidase: Dia5BBH33_13750.
- Uridine => UMP. ATP + Uridine <=> ADP + UMP (R00964, EC 2.7.1.48). Catalysed by uridine kinase: Dia5BBH33_11270.
- Uridine => UMP. GTP + Uridine <=> GDP + UMP (R00968, EC 2.7.1.48). Catalysed by uridine kinase: Dia5BBH33_11270.
- Uridine <=> Uracil. Uridine + Orthophosphate <=> Uracil + alpha-D-Ribose 1-phosphate (R01876, EC 2.4.2.3). Catalysed by uridine phosphorylase: udp (Dia5BBH33_21210).
- CMP => Cytidine. CMP + H2O <=> Cytidine + Orthophosphate (R00511, EC 3.1.3.5). Catalysed by 5'/3'-nucleotidase: Dia5BBH33_13750.
- Cytidine => CMP. ATP + Cytidine <=> ADP + CMP (R00513, EC 2.7.1.48). Catalysed by uridine kinase: Dia5BBH33_11270.
- CMP <=> CDP. ATP + CMP <=> ADP + CDP (R00512, EC 2.7.4.25). Catalysed by CMP/dCMP kinase: cmk (Dia5BBH33_05770).
- Cytidine => CMP. GTP + Cytidine <=> GDP + CMP (R00517, EC 2.7.1.48). Catalysed by uridine kinase: Dia5BBH33_11270.
- Cytidine => Uridine. Cytidine + H2O <=> Uridine + Ammonia (R01878, EC 3.5.4.5). Catalysed by cytidine deaminase: Dia5BBH33_02480.
- dUMP => dUDP. ATP + dUMP <=> ADP + dUDP (R02098, EC 2.7.4.9). Catalysed by dTMP kinase: tmk.
- dUMP => Deoxyuridine. dUMP + H2O <=> Deoxyuridine + Orthophosphate (R02102, EC 3.1.3.5, 3.1.3.89). Catalysed by 5'/3'-nucleotidase: Dia5BBH33_13750; 5'-deoxynucleotidase: Dia5BBH33_02050.
- dCMP => Deoxycytidine. dCMP + H2O <=> Deoxycytidine + Orthophosphate (R01664, EC 3.1.3.5, 3.1.3.89). Catalysed by 5'/3'-nucleotidase: Dia5BBH33_13750; 5'-deoxynucleotidase: Dia5BBH33_02050.
- dCMP <=> dCDP. ATP + dCMP <=> ADP + dCDP (R01665, EC 2.7.4.25). Catalysed by CMP/dCMP kinase: cmk.
- Deoxycytidine => Deoxyuridine. Deoxycytidine + H2O <=> Deoxyuridine + Ammonia (R02485, EC 3.5.4.5). Catalysed by cytidine deaminase: Dia5BBH33_02480.
- dCTP => dUTP. dCTP + H2O <=> dUTP + Ammonia (R02325, EC 3.5.4.13). Catalysed by dCTP deaminase: dcd (Dia5BBH33_11980).
- dTMP => Thymidine. dTMP + H2O <=> Thymidine + Orthophosphate (R01569, EC 3.1.3.5, 3.1.3.89). Catalysed by 5'/3'-nucleotidase: Dia5BBH33_13750; 5'-deoxynucleotidase: Dia5BBH33_02050.
- Adenosine <=> Adenine. Adenosine + Orthophosphate <=> Adenine + alpha-D-Ribose 1-phosphate (R01561, EC 2.4.2.1). Catalysed by purine-nucleoside/S-methyl-5'-thioadenosine phosphorylase / adenosine deaminase: Dia5BBH33_01580.
- Xanthine => Xanthosine 5'-phosphate. Xanthosine 5'-phosphate + Diphosphate <=> Xanthine + 5-Phospho-alpha-D-ribose 1-diphosphate (R02142, EC 2.4.2.8). Catalysed by hypoxanthine phosphoribosyltransferase: hpt.
- Xanthosine 5'-phosphate => Xanthosine. Xanthosine 5'-phosphate + H2O <=> Xanthosine + Orthophosphate (R02719, EC 3.1.3.5). Catalysed by 5'/3'-nucleotidase: Dia5BBH33_13750.
- ATP => dATP. ATP + Formate <=> dATP + CO2 + H2O (R11634, EC 1.1.98.6). Catalysed by ribonucleoside-triphosphate reductase (formate): nrdD (Dia5BBH33_16020).
- GTP => dGTP. GTP + Formate <=> dGTP + CO2 + H2O (R11633, EC 1.1.98.6). Catalysed by ribonucleoside-triphosphate reductase (formate): nrdD.
- UTP => dUTP. UTP + Formate <=> dUTP + CO2 + H2O (R11635, EC 1.1.98.6). Catalysed by ribonucleoside-triphosphate reductase (formate): nrdD.
- CTP => dCTP. CTP + Formate <=> dCTP + CO2 + H2O (R11636, EC 1.1.98.6). Catalysed by ribonucleoside-triphosphate reductase (formate): nrdD.
- XTP => Xanthosine 5'-phosphate. XTP + H2O <=> Xanthosine 5'-phosphate + Diphosphate (R02720, EC 3.6.1.66). Catalysed by XTP/dITP diphosphohydrolase: Dia5BBH33_12510.
- dIDP <=> dITP. ATP + dIDP <=> ADP + dITP (R03530, EC 2.7.4.6). Catalysed by nucleoside-diphosphate kinase: ndk.
- dITP => 2'-Deoxyinosine 5'-phosphate. dITP + H2O <=> 2'-Deoxyinosine 5'-phosphate + Diphosphate (R03531, EC 3.6.1.66). Catalysed by XTP/dITP diphosphohydrolase: Dia5BBH33_12510.
- 2'-Deoxyinosine 5'-phosphate => Deoxyinosine. 2'-Deoxyinosine 5'-phosphate + H2O <=> Deoxyinosine + Orthophosphate (R12958, EC 3.1.3.5, 3.1.3.89). Catalysed by 5'/3'-nucleotidase: Dia5BBH33_13750; 5'-deoxynucleotidase: Dia5BBH33_02050.
- IDP <=> ITP. ATP + IDP <=> ADP + ITP (R00722, EC 2.7.4.6). Catalysed by nucleoside-diphosphate kinase: ndk.
- dAMP <=> dADP. ATP + dAMP <=> ADP + dADP (R01547, EC 2.7.4.3). Catalysed by adenylate kinase: adk.
- dAMP => Deoxyadenosine. dAMP + H2O <=> Deoxyadenosine + Orthophosphate (R02088, EC 3.1.3.5, 3.1.3.89). Catalysed by 5'/3'-nucleotidase: Dia5BBH33_13750; 5'-deoxynucleotidase: Dia5BBH33_02050.

Modules complete in this genome:
- Adenine ribonucleotide biosynthesis, IMP => ADP,ATP (M00049)
- Guanine ribonucleotide biosynthesis, IMP => GDP,GTP (M00050)
- Pyrimidine ribonucleotide biosynthesis, UMP => UDP/UTP,CDP/CTP (M00052)
